One subsystem of myb71 (jotech/gapseq), a genome-scale metabolic model of an organism or community that the file does not name: 67 reactions and 13 genes.

- CoA + 3-Oxoadipyl-CoA → Acetyl-CoA + Succinyl-CoA in the cytosol. Succinyl-CoA:acetyl-CoA C-acyltransferase (EC 2.3.1.16, 2.3.1.9), encoded by MYb71_1_2294 or MYb71_2_1084 or MYb71_2_1229 or MYb71_2_1631 or MYb71_2_2096 or MYb71_2_814. KEGG R00829; MetaNetX MNXR94967.
- Acetyl-CoA + Propionyl-CoA ⇌ CoA + 2-Methylacetoacetyl-CoA in the cytosol. acetyl-CoA:propanoyl-CoA 2-C-acetyltransferase (EC 2.3.1.16, 2.3.1.9), encoded by MYb71_1_2294 or MYb71_2_1084 or MYb71_2_1229 or MYb71_2_1631 or MYb71_2_2096 or MYb71_2_814. KEGG R00927; MetaNetX MNXR95195.
- Acetyl-CoA + Butyryl-CoA ⇌ CoA + 3-Oxohexanoyl-CoA in the cytosol. butanoyl-CoA:acetyl-CoA C-butanoyltransferase (EC 2.3.1.16, 2.3.1.9), encoded by MYb71_1_2294 or MYb71_2_1084 or MYb71_2_1229 or MYb71_2_1631 or MYb71_2_2096 or MYb71_2_814. KEGG R01177; MetaNetX MNXR95196.
- NAD + (S)-Hydroxyhexanoyl-CoA ⇌ H+ + NADH + 3-Oxohexanoyl-CoA in the cytosol. (S)-Hydroxyhexanoyl-CoA:NAD+ oxidoreductase (EC 1.1.1.35), encoded by MYb71_1_2416 or MYb71_1_938 or MYb71_2_1230 or MYb71_2_815. KEGG R04748; MetaNetX MNXR100543.
- Acetyl-CoA + Octanoyl-CoA ⇌ CoA + 3-Oxodecanoyl-CoA in the cytosol. Octanoyl-CoA:acetyl-CoA C-acyltransferase (EC 2.3.1.16, 2.3.1.9), encoded by MYb71_1_2294 or MYb71_2_1084 or MYb71_2_1229 or MYb71_2_1631 or MYb71_2_2096 or MYb71_2_814. KEGG R03778; MetaNetX MNXR95198.
- NAD + (S)-Hydroxydecanoyl-CoA ⇌ H+ + NADH + 3-Oxodecanoyl-CoA in the cytosol. (S)-Hydroxydecanoyl-CoA:NAD+ oxidoreductase (EC 1.1.1.35), encoded by MYb71_1_2416 or MYb71_1_938 or MYb71_2_1230 or MYb71_2_815. KEGG R04743; MetaNetX MNXR100545.
- Acetyl-CoA + Myristoyl-CoA ⇌ CoA + 3-Oxopalmitoyl-CoA in the cytosol. myristoyl-CoA:acetylCoA C-myristoyltransferase (EC 2.3.1.16, 2.3.1.9), encoded by MYb71_1_2294 or MYb71_2_1084 or MYb71_2_1229 or MYb71_2_1631 or MYb71_2_2096 or MYb71_2_814. KEGG R03991; MetaNetX MNXR95203.
- NAD + (S)-3-Hydroxyhexadecanoyl-CoA ⇌ H+ + NADH + 3-Oxopalmitoyl-CoA in the cytosol. (S)-3-Hydroxyhexadecanoyl-CoA:NAD+ oxidoreductase (EC 1.1.1.35), encoded by MYb71_1_2416 or MYb71_1_938 or MYb71_2_1230 or MYb71_2_815. KEGG R04737; MetaNetX MNXR100548.
- Acetyl-CoA + Decanoyl-CoA ⇌ CoA + 3-Oxododecanoyl-CoA in the cytosol. Decanoyl-CoA:acetyl-CoA C-acyltransferase (EC 2.3.1.16, 2.3.1.9), encoded by MYb71_1_2294 or MYb71_2_1084 or MYb71_2_1229 or MYb71_2_1631 or MYb71_2_2096 or MYb71_2_814. KEGG R04742; MetaNetX MNXR95200.
- NAD + (S)-3-Hydroxydodecanoyl-CoA ⇌ H+ + NADH + 3-Oxododecanoyl-CoA in the cytosol. (S)-3-Hydroxydodecanoyl-CoA:NAD+ oxidoreductase (EC 1.1.1.35), encoded by MYb71_1_2416 or MYb71_1_938 or MYb71_2_1230 or MYb71_2_815. KEGG R04741; MetaNetX MNXR100546.
- Acetyl-CoA + Hexanoyl-CoA ⇌ CoA + 3-Oxooctanoyl-CoA in the cytosol. Hexanoyl-CoA:acetyl-CoA C-acyltransferase (EC 2.3.1.16, 2.3.1.9), encoded by MYb71_1_2294 or MYb71_2_1084 or MYb71_2_1229 or MYb71_2_1631 or MYb71_2_2096 or MYb71_2_814. KEGG R04747; MetaNetX MNXR109092.
- NAD + (S)-Hydroxyoctanoyl-CoA ⇌ H+ + NADH + 3-Oxooctanoyl-CoA in the cytosol. (S)-Hydroxyoctanoyl-CoA:NAD+ oxidoreductase (EC 1.1.1.35), encoded by MYb71_1_2416 or MYb71_1_938 or MYb71_2_1230 or MYb71_2_815. KEGG R04745; MetaNetX MNXR100544.
- CoA + Benzoyl acetyl-CoA ⇌ H+ + Acetyl-CoA + Benzoyl-CoA in the cytosol. rxn03796 (EC 2.3.1.16, 2.3.1.9), encoded by MYb71_1_2294 or MYb71_2_1084 or MYb71_2_1229 or MYb71_2_1631 or MYb71_2_2096 or MYb71_2_814. KEGG R05506; MetaNetX MNXR109642.
- Acetyl-CoA + Acyl-CoA ⇌ CoA + 3-Oxoacyl-CoA in the cytosol. Acyl-CoA:acetyl-CoA C-acyltransferase (EC 2.3.1.16, 2.3.1.9), encoded by MYb71_1_2294 or MYb71_2_1084 or MYb71_2_1229 or MYb71_2_1631 or MYb71_2_2096 or MYb71_2_814. KEGG R00391; MetaNetX MNXR100928.
- NAD + (S)-3-Hydroxyacyl-CoA ⇌ H+ + NADH + 3-Oxoacyl-CoA in the cytosol. (3S)-3-Hydroxyacyl-CoA:NAD+ oxidoreductase (EC 1.1.1.35), encoded by MYb71_1_2416 or MYb71_1_938 or MYb71_2_1230 or MYb71_2_815. KEGG R01778; MetaNetX MNXR100551.
- Acetyl-CoA + Lauroyl-CoA ⇌ CoA + 3-Oxotetradecanoyl-CoA in the cytosol. Lauroyl-CoA:acetyl-CoA C-acyltransferase (EC 2.3.1.16, 2.3.1.9), encoded by MYb71_1_2294 or MYb71_2_1084 or MYb71_2_1229 or MYb71_2_1631 or MYb71_2_2096 or MYb71_2_814. KEGG R03858; MetaNetX MNXR95201.
- H+ + NADH + 3-Oxotetradecanoyl-CoA → NAD + (S)-3-Hydroxytetradecanoyl-CoA in the cytosol. (S)-3-Hydroxytetradecanoyl-CoA:NAD+ oxidoreductase (EC 1.1.1.35), encoded by MYb71_1_2416 or MYb71_1_938 or MYb71_2_1230 or MYb71_2_815. KEGG R04739; MetaNetX MNXR100547.
- (S)-3-Hydroxytetradecanoyl-CoA ⇌ H2O + (2E)-Tetradecenoyl-CoA in the cytosol. (S)-3-Hydroxytetradecanoyl-CoA hydro-lyase (EC 4.2.1.17), encoded by MYb71_1_2749 or MYb71_1_937 or MYb71_2_1230 or MYb71_2_815. KEGG R04740; MetaNetX MNXR97891.
- Acetyl-CoA + OPC6-CoA ⇌ CoA + 3-Oxo-OPC8-CoA in the cytosol. rxn07681 (EC 2.3.1.16, 2.3.1.9), encoded by MYb71_1_2294 or MYb71_2_1084 or MYb71_2_1229 or MYb71_2_1631 or MYb71_2_2096 or MYb71_2_814. KEGG R07891; MetaNetX MNXR111474.
- NAD + 3-Hydroxy-OPC8-CoA ⇌ H+ + NADH + 3-Oxo-OPC8-CoA in the cytosol. rxn07680 (EC 1.1.1.35), encoded by MYb71_1_2416 or MYb71_1_938 or MYb71_2_1230 or MYb71_2_815. KEGG R07890; MetaNetX MNXR111473.
- Acetyl-CoA + OPC4-CoA ⇌ CoA + 3-Oxo-OPC6-CoA in the cytosol. rxn07685 (EC 2.3.1.16, 2.3.1.9), encoded by MYb71_1_2294 or MYb71_2_1084 or MYb71_2_1229 or MYb71_2_1631 or MYb71_2_2096 or MYb71_2_814. KEGG R07895; MetaNetX MNXR111478.
- NAD + 3-Hydroxy-OPC6-CoA ⇌ H+ + NADH + 3-Oxo-OPC6-CoA in the cytosol. rxn07684 (EC 1.1.1.35), encoded by MYb71_1_2416 or MYb71_1_938 or MYb71_2_1230 or MYb71_2_815. KEGG R07894; MetaNetX MNXR111477.
- Acetyl-CoA + (+)-7-Isojasmonic acid CoA ⇌ CoA + 3-Oxo-OPC4-CoA in the cytosol. rxn07689 (EC 2.3.1.16, 2.3.1.9), encoded by MYb71_1_2294 or MYb71_2_1084 or MYb71_2_1229 or MYb71_2_1631 or MYb71_2_2096 or MYb71_2_814. KEGG R07899; MetaNetX MNXR111482.
- NAD + 3-Hydroxy-OPC4-CoA ⇌ H+ + NADH + 3-Oxo-OPC4-CoA in the cytosol. rxn07688 (EC 1.1.1.35), encoded by MYb71_1_2416 or MYb71_1_938 or MYb71_2_1230 or MYb71_2_815. KEGG R07898; MetaNetX MNXR111481.
- Acetyl-CoA + (4Z,7Z,10Z,13Z,16Z,19Z)-Docosahexaenoyl-CoA ⇌ CoA + (6Z,9Z,12Z,15Z,18Z,21Z)-3-Oxotetracosahexa-6,9,12,15,18,21-enoyl-CoA in the cytosol. rxn07727 (EC 2.3.1.16, 2.3.1.9), encoded by MYb71_1_2294 or MYb71_2_1084 or MYb71_2_1229 or MYb71_2_1631 or MYb71_2_2096 or MYb71_2_814. KEGG R07937; MetaNetX MNXR111520.
- Acetyl-CoA + (4Z,7Z,10Z,13Z,16Z)-Docosapentaenoyl-CoA ⇌ CoA + (6Z,9Z,12Z,15Z,18Z)-3-Oxotetracosapenta-6,9,12,15,18-enoyl-CoA in the cytosol. rxn07743 (EC 2.3.1.16, 2.3.1.9), encoded by MYb71_1_2294 or MYb71_2_1084 or MYb71_2_1229 or MYb71_2_1631 or MYb71_2_2096 or MYb71_2_814. KEGG R07953; MetaNetX MNXR111536.
- CoA + 7-Methyl-3-oxo-6-octenoyl-CoA ⇌ Acetyl-CoA + 5-Methylhex-4-enoyl-CoA in the cytosol. 7-methyl-3-oxo-6-octenoyl-CoA:acetyl-CoA C-acyltransferase (EC 2.3.1.16, 2.3.1.9), encoded by MYb71_1_2294 or MYb71_2_1084 or MYb71_2_1229 or MYb71_2_1631 or MYb71_2_2096 or MYb71_2_814. KEGG R08091; MetaNetX MNXR111670.
- CoA + 5-Methyl-3-oxo-4-hexenoyl-CoA ⇌ H+ + Acetyl-CoA + Dimethylacryloyl-CoA in the cytosol. 3-methylcrotonyl-CoA:acetyl-CoA C-acyltransferase (EC 2.3.1.16, 2.3.1.9), encoded by MYb71_1_2294 or MYb71_2_1084 or MYb71_2_1229 or MYb71_2_1631 or MYb71_2_2096 or MYb71_2_814. KEGG R08095; MetaNetX MNXR111674.
- 3-Hydroxyisovaleryl-CoA ⇌ H2O + H+ + Dimethylacryloyl-CoA in the cytosol. 3-Hydroxyisopentyl-CoA hydro-lyase (EC 4.2.1.17), encoded by MYb71_1_2749 or MYb71_1_937 or MYb71_2_1230 or MYb71_2_815. KEGG R04137; MetaNetX MNXR97882.
- NAD + (S)-3-Hydroxybutyryl-CoA ⇌ H+ + NADH + Acetoacetyl-CoA in the cytosol. (S)-3-Hydroxybutanoyl-CoA:NAD+ oxidoreductase (EC 1.1.1.35), encoded by MYb71_1_2416 or MYb71_1_938 or MYb71_2_1230 or MYb71_2_815. KEGG R01975; MetaNetX MNXR100541.
- 3-Hydroxypropanoyl-CoA ⇌ H2O + Acrylyl-CoA in the cytosol. 3-Hydroxypropionyl-CoA hydro-lyase (EC 4.2.1.116), encoded by MYb71_1_2749 or MYb71_1_937 or MYb71_2_1230 or MYb71_2_815. KEGG R03045; MetaNetX MNXR100691.
- (S)-3-Hydroxybutyryl-CoA ⇌ (R)-3-Hydroxybutanoyl-CoA in the cytosol. (S)-3-Hydroxybutanoyl-CoA 3-epimerase (EC 5.1.2.3), encoded by MYb71_2_1230 or MYb71_2_815. KEGG R03276; MetaNetX MNXR108069.
- (3Z)-Dodecenoyl-CoA ⇌ H+ + (2E)-Dodecenoyl-CoA in the cytosol. 3-cis-Dodecenoyl-CoA delta3-cis-delta2-trans-isomerase (EC 5.3.3.8), encoded by MYb71_2_1230 or MYb71_2_815. KEGG R04100; MetaNetX MNXR108657.
- (S)-3-Hydroxydodecanoyl-CoA ⇌ H2O + (2E)-Dodecenoyl-CoA in the cytosol. (S)-3-Hydroxydodecanoyl-CoA hydro-lyase (EC 4.2.1.17), encoded by MYb71_1_2749 or MYb71_1_937 or MYb71_2_1230 or MYb71_2_815. KEGG R04170; MetaNetX MNXR97890.
- 2-methyl-3-hydroxy-butyryl-CoA ⇌ H2O + Tiglyl-CoA in the cytosol. (2S,3S)-3-Hydroxy-2-methylbutanoyl-CoA hydro-liase (EC 4.2.1.17), encoded by MYb71_1_2749 or MYb71_1_937 or MYb71_2_1230 or MYb71_2_815. KEGG R04204; MetaNetX MNXR97894.
- H2O + H+ + Tiglyl-CoA ⇌ 3-Hydroxy-2-methyl-butyryl-CoA in the cytosol. Enoyl-CoA-hydratase-1 (EC 4.2.1.17), encoded by MYb71_1_2749 or MYb71_1_937 or MYb71_2_1230 or MYb71_2_815.
- H2O + Methacrylyl-CoA ⇌ (S)-3-Hydroxyisobutyryl-CoA in the cytosol. (S)-3-Hydroxyisobutyryl-CoA hydro-lyase (EC 4.2.1.17), encoded by MYb71_1_2749 or MYb71_1_937 or MYb71_2_1230 or MYb71_2_815. MetaNetX MNXR97885.
- (S)-3-Hydroxyhexadecanoyl-CoA ⇌ H2O + (2E)-Hexadecenoyl-CoA in the cytosol. (S)-3-Hydroxyhexadecanoyl-CoA hydro-lyase (EC 4.2.1.17), encoded by MYb71_1_2749 or MYb71_1_937 or MYb71_2_1230 or MYb71_2_815. KEGG R04738; MetaNetX MNXR97892.
- (S)-Hydroxydecanoyl-CoA ⇌ H2O + (2E)-Decenoyl-CoA in the cytosol. (S)-Hydroxydecanoyl-CoA hydro-lyase (EC 4.2.1.17), encoded by MYb71_1_2749 or MYb71_1_937 or MYb71_2_1230 or MYb71_2_815. KEGG R04744; MetaNetX MNXR97889.
- (S)-Hydroxyoctanoyl-CoA ⇌ H2O + (2E)-Octenoyl-CoA in the cytosol. (S)-Hydroxyoctanoyl-CoA hydro-lyase (EC 4.2.1.17), encoded by MYb71_1_2749 or MYb71_1_937 or MYb71_2_1230 or MYb71_2_815. KEGG R04746; MetaNetX MNXR97888.
- (S)-Hydroxyhexanoyl-CoA ⇌ H2O + (2E)-Hexenoyl-CoA in the cytosol. (S)-Hydroxyhexanoyl-CoA hydro-lyase (EC 4.2.1.17), encoded by MYb71_1_2749 or MYb71_1_937 or MYb71_2_1230 or MYb71_2_815. KEGG R04749; MetaNetX MNXR97886.
- cis,cis-3,6-Dodecadienoyl-CoA ⇌ trans,cis-Lauro-2,6-dienoyl-CoA in the cytosol. cis,cis-3,6-Dodecadienoyl-CoA delta3-cis-delta2-trans-isomerase (EC 5.3.3.8), encoded by MYb71_2_1230 or MYb71_2_815. KEGG R04756; MetaNetX MNXR109096.
- NAD + 3alpha,7alpha,24-Trihydroxy-5beta-cholestanoyl-CoA ⇌ H+ + NADH + 3alpha,7alpha-Dihydroxy-5beta-24-oxocholestanoyl-CoA in the cytosol. 3alpha,7alpha,24-trihydroxy-5beta-cholestanoyl-CoA:NAD+ oxidoreductase (EC 1.1.1.35), encoded by MYb71_1_2416 or MYb71_1_938 or MYb71_2_1230 or MYb71_2_815. KEGG R04810; MetaNetX MNXR109134.
- CoA + 3alpha,7alpha-Dihydroxy-5beta-24-oxocholestanoyl-CoA → Propionyl-CoA + Chenodeoxyglycocholoyl-CoA in the cytosol. acetyl-CoA C-acyltransferase, putative / 3-ketoacyl-CoA thiolase, putative (EC 2.3.1.16, 2.3.1.9), encoded by MYb71_1_2294 or MYb71_2_1084 or MYb71_2_1229 or MYb71_2_1631 or MYb71_2_2096 or MYb71_2_814.
- NAD + 3alpha,7alpha,12alpha,24-Tetrahydroxy-5beta-cholestanoyl-CoA ⇌ H+ + NADH + 3alpha,7alpha,12alpha-Trihydroxy-5beta-24-oxocholestanoyl-CoA in the cytosol. 3alpha,7alpha,12alpha,24-tetrahydroxy-5beta-cholestanoyl-CoA:NAD+ oxidoreductase (EC 1.1.1.35), encoded by MYb71_1_2416 or MYb71_1_938 or MYb71_2_1230 or MYb71_2_815. KEGG R04812; MetaNetX MNXR109136.
- NAD + (24R,25R)-3alpha,7alpha,12alpha,24-Tetrahydroxy-5beta-cholestan-26- oyl-CoA ⇌ H+ + NADH + 3alpha,7alpha,12alpha-Trihydroxy-5beta-24-oxocholestanoyl-CoA in the cytosol. 3alpha,7alpha,12alpha,24-tetrahydroxy-5beta-cholestanoyl-CoA:NAD+ oxidoreductase (EC 1.1.1.35), encoded by MYb71_1_2416 or MYb71_1_938 or MYb71_2_1230 or MYb71_2_815.
- NAD + (Hydroxymethylphenyl)succinyl-CoA ⇌ H+ + NADH + Benzoylsuccinyl-CoA in the cytosol. (3S)-3-Hydroxyacyl-CoA:NAD+ oxidoreductase (EC 1.1.1.35), encoded by MYb71_1_2416 or MYb71_1_938 or MYb71_2_1230 or MYb71_2_815. KEGG R05575; MetaNetX MNXR109693.
- H2O + cis-2-Methyl-5-isopropylhexa-2,5-dienoyl-CoA ⇌ 3-Hydroxy-2,6-dimethyl-5-methylene-heptanoyl-CoA in the cytosol. cis-2-Methyl-5-isopropylhexa-2,5-dienoyl-CoA hydro-lyase (EC 4.2.1.17), encoded by MYb71_1_2749 or MYb71_1_937 or MYb71_2_1230 or MYb71_2_815. KEGG R06411; MetaNetX MNXR110228.
- H2O + trans-2-Methyl-5-isopropylhexa-2,5-dienoyl-CoA ⇌ 3-Hydroxy-2,6-dimethyl-5-methylene-heptanoyl-CoA in the cytosol. trans-2-Methyl-5-isopropylhexa-2,5-dienoyl-CoA hydro-lyase (EC 4.2.1.17), encoded by MYb71_1_2749 or MYb71_1_937 or MYb71_2_1230 or MYb71_2_815. KEGG R06412; MetaNetX MNXR110229.
- H+ + NADH + 3-Oxoadipyl-CoA → NAD + (3S)-3-Hydroxyadipyl-CoA in the cytosol. (S)-3-hydroxyacyl-CoA:NAD+ oxidoreductase (EC 1.1.1.35), encoded by MYb71_1_2416 or MYb71_1_938 or MYb71_2_1230 or MYb71_2_815. KEGG R06941; MetaNetX MNXR100555.
- H2O + 5-Carboxy-2-pentenoyl-CoA ⇌ H+ + (3S)-3-Hydroxyadipyl-CoA in the cytosol. (3S)-3-hydroxyacyl-CoA hydro-lyase (EC 4.2.1.17), encoded by MYb71_1_2749 or MYb71_1_937 or MYb71_2_1230 or MYb71_2_815. MetaNetX MNXR110666.
- (S)-3-Hydroxyacyl-CoA ⇌ H2O + trans-2-Enoyl-CoA in the cytosol. (3S)-3-Hydroxyacyl-CoA hydro-lyase (EC 4.2.1.17), encoded by MYb71_1_2749 or MYb71_1_937 or MYb71_2_1230 or MYb71_2_815. KEGG R02685; MetaNetX MNXR107667.
- (R)-3-Hydroxyacyl-CoA ⇌ H2O + cis-2,3-Dehydroacyl-CoA in the cytosol. (3R)-3-Hydroxyacyl-CoA hydro-lyase (EC 4.2.1.17), encoded by MYb71_1_2749 or MYb71_1_937 or MYb71_2_1230 or MYb71_2_815. KEGG R03224; MetaNetX MNXR108030.
- (S)-3-Hydroxycapryloyl-CoA ⇌ (R)-3-Hydroxycapryloyl-CoA in the cytosol. (S)-3-Hydroxycapryloyl-CoA 3-epimerase (EC 5.1.2.3), encoded by MYb71_2_1230 or MYb71_2_815.
- 3-Hydroxy-OPC8-CoA ⇌ H2O + trans-2-Enoyl-OPC8-CoA in the cytosol. rxn07679 (EC 4.2.1.17), encoded by MYb71_1_2749 or MYb71_1_937 or MYb71_2_1230 or MYb71_2_815. KEGG R07889; MetaNetX MNXR111472.
- 3-Hydroxy-OPC6-CoA ⇌ H2O + trans-2-Enoyl-OPC6-CoA in the cytosol. rxn07683 (EC 4.2.1.17), encoded by MYb71_1_2749 or MYb71_1_937 or MYb71_2_1230 or MYb71_2_815. KEGG R07893; MetaNetX MNXR111476.
- 3-Hydroxy-OPC4-CoA ⇌ H2O + trans-2-Enoyl-OPC4-CoA in the cytosol. rxn07687 (EC 4.2.1.17), encoded by MYb71_1_2749 or MYb71_1_937 or MYb71_2_1230 or MYb71_2_815. KEGG R07897; MetaNetX MNXR111480.
- H2O + (2E)-5-Methylhexa-2,4-dienoyl-CoA ⇌ 3-Hydroxy-5-methylhex-4-enoyl-CoA in the cytosol. 3-hydroxy-5-methylhex-4-enoyl-CoA hydro-lyase (EC 4.2.1.17), encoded by MYb71_1_2749 or MYb71_1_937 or MYb71_2_1230 or MYb71_2_815. KEGG R08093; MetaNetX MNXR111672.
- NAD + 3-Hydroxy-5-methylhex-4-enoyl-CoA ⇌ H+ + NADH + 5-Methyl-3-oxo-4-hexenoyl-CoA in the cytosol. 3-hydroxy-5-methylhex-4-enoyl-CoA:NAD+ oxidoreductase (EC 1.1.1.35), encoded by MYb71_1_2416 or MYb71_1_938 or MYb71_2_1230 or MYb71_2_815. KEGG R08094; MetaNetX MNXR111673.
- (S)-3-Hydroxyoctadecanoyl-CoA ⇌ H2O + (2E)-Octadecenoyl-CoA in the cytosol. 3-hydroxyacyl-CoA dehydratase (3-hydroxyoctadecanoyl-CoA) (EC 4.2.1.17), encoded by MYb71_1_2749 or MYb71_1_937 or MYb71_2_1230 or MYb71_2_815.
- NAD + (S)-3-Hydroxyoctadecanoyl-CoA → H+ + NADH + 3-Oxostearoyl-CoA in the cytosol. 3-hydroxyacyl-CoA dehydrogenase (3-oxooctadecanoyl-CoA) (EC 1.1.1.35), encoded by MYb71_1_2416 or MYb71_1_938 or MYb71_2_1230 or MYb71_2_815.
- CoA + 3-Oxostearoyl-CoA → H+ + Acetyl-CoA + Palmitoyl-CoA in the cytosol. 3-ketoacyl-CoA thiolase (EC 2.3.1.16, 2.3.1.9), encoded by MYb71_1_2294 or MYb71_2_1084 or MYb71_2_1229 or MYb71_2_1631 or MYb71_2_2096 or MYb71_2_814.
- Hexadecenoyl-CoA → H+ + (2E)-Hexadecenoyl-CoA in the cytosol. hexadecenoyl-coa cis-trans isomerization (EC 5.3.3.8), encoded by MYb71_2_1230 or MYb71_2_815.
- Octadecenoyl-CoA → (2E)-Octadecenoyl-CoA in the cytosol. Octadecenoyl-coa cis-trans isomerization (EC 5.3.3.8), encoded by MYb71_2_1230 or MYb71_2_815.
- Tetradecenoyl-CoA → H+ + (2E)-Tetradecenoyl-CoA in the cytosol. tetradecenoyl-coa cis-trans isomerization (EC 5.3.3.8), encoded by MYb71_2_1230 or MYb71_2_815.
- H2O + H+ + Methacrylyl-CoA ⇌ 3-Hydroxyisobutyryl-CoA in the cytosol. Enoyl-CoA hydratase (EC 4.2.1.17), encoded by MYb71_1_2749 or MYb71_1_937 or MYb71_2_1230 or MYb71_2_815.
- NAD + (2R)-3-hydroxy-2-methylpropanoate ⇌ H+ + NADH + (2S)-2-methyl-3-oxopropanoate in the cytosol. 3-Hydroxy-2-methylpropanoate:NAD+ oxidoreductase (EC 1.1.1.35), encoded by MYb71_1_1647 or MYb71_1_2416 or MYb71_1_938 or MYb71_2_1230 or MYb71_2_815.

Subsystem: fatty acid beta-oxidation I